Nitrogen cycle - Vibrio chagasii YSX05
KEGG pathway vcg01310
Organism: Vibrio chagasii YSX05
Derived from the reference map by orthology, which does not show that the pathway is active here.
Only part of this genome's gene assignments is listed here.
Class: Pathway map

[Dissimilatory nitrate reduction, nitrate => ammonia (module M00530, complete in this genome)]
Step 1: Nitrate => Nitrite. Nitrite + Acceptor + H2O <=> Nitrate + Reduced acceptor (R00798, EC 1.7.99.-). Catalysed by nitrate reductase (cytochrome): napA (L0991_16035). Alternatively: 2 Ferrocytochrome + Nitrate <=> 2 Ferricytochrome + Nitrite + H2O (R03071, EC 1.9.6.1). Catalysed by nitrate reductase (cytochrome): napA.
Step 2: Nitrite => Ammonia. Ammonia + 2 H2O + 6 Ferricytochrome c <=> Nitrite + 6 Ferrocytochrome c + 6 H+ (R05712, EC 1.7.2.2). Catalysed by nitrite reductase (cytochrome c-552): nrfA (L0991_04005).

[Modules complete in this genome]
Dissimilatory nitrate reduction, nitrate => ammonia (M00530)
